# Nitrogen cycle - Azospirillum thiophilum
KEGG pathway ati01310
Organism: Azospirillum thiophilum (Prokaryotes > Bacteria > Alphaproteobacteria > Azospirillum)
Projected from a reference pathway through KEGG orthologs, so not all of it need apply to this organism.
Class: Pathway map

This map is essentially the same as map00910 Nitrogen metabolism, but an emphasis here is how chemical compounds are transformed as a biogeochemical cycle and how different microorganisms are involved in specific transformation processes represented by KEGG module M numbers. They include: nitrogen fixation of converting atmospheric nitrogen to ammonia by diazotrophs, such as Rhizobium and Klebsiella, nitrification or oxidation of ammonia to nitrite and nitrate by denitrifying bacteria, such as Nitrosospira, denitrification or reduction of nitrate ultimately to molecular nitrogen by denitrifying bacteria, such as Pseudomonas, dissimilatory nitrate reduction from nitrate to ammonia by many bacteria including Enterobacteria, and annamox or anaerobic ammonium oxidation for conversion of nitrite and ammonium ion directly to molecular nitrogen by certain Planctomycetota. In the nitrogen cycle, eukaryotes are involved only in the energy-consuming assimilatory nitrate reduction. More details of organism groups responsible for each transformation step can be viewed from Taxonomy mapping.

## Assimilatory nitrate reduction, nitrate => ammonia (module M00531, complete in this genome)
1) Nitrate => Nitrite. Nitrite + Acceptor + H2O <=> Nitrate + Reduced acceptor (R00798, EC 1.7.99.-). Catalysed by assimilatory nitrate reductase catalytic subunit: AL072_31235; nitrate reductase (cytochrome): AL072_02775; nitrate reductase (cytochrome), electron transfer subunit: AL072_02780.
2) Nitrite => Ammonia. Ammonia + 3 NAD+ + 2 H2O <=> Nitrite + 3 NADH + 3 H+ (R00787, EC 1.7.1.4). Catalysed by nitrite reductase [NAD(P)H] small subunit: AL072_31230; nitrite reductase [NAD(P)H] large subunit: AL072_31225. Alternatively: Ammonia + 3 NADP+ + 2 H2O <=> Nitrite + 3 NADPH + 3 H+ (R00789, EC 1.7.1.4). Catalysed by nitrite reductase [NAD(P)H] small subunit: AL072_31230; nitrite reductase [NAD(P)H] large subunit: AL072_31225.

## Denitrification, nitrate => nitrogen (module M00529, partly present)
1) Nitrate => Nitrite. Reaction R00798 (AL072_31235, AL072_02775, AL072_02780), as in step 1 of module M00531.
  Alternative to step 1: Nitrate => Nitrite. 2 Ferrocytochrome + Nitrate <=> 2 Ferricytochrome + Nitrite + H2O (R03071, EC 1.9.6.1). Catalysed by nitrate reductase (cytochrome): AL072_02775.
2) Nitrite => Nitric oxide. Reaction R00783 or R00785. No gene is listed for this step.
3) Nitric oxide => Nitrous oxide. 2 Nitric oxide + 2 Ferrocytochrome c + 2 H+ <=> Nitrous oxide + 2 Ferricytochrome c + H2O (R00294, EC 1.7.2.5). Catalysed by nitric oxide reductase subunit C: AL072_17295; nitric oxide reductase subunit B: AL072_17300.
4) Nitrous oxide => Nitrogen. Reaction R02804. No gene is listed for this step.

## Further reactions
  Nitrogen => Ammonia. 16 ATP + Nitrogen + 8 Reduced ferredoxin + 8 H+ + 16 H2O <=> 16 Orthophosphate + 16 ADP + 8 Oxidized ferredoxin + 2 Ammonia + Hydrogen (R05185, EC 1.18.6.1). Catalysed by nitrogenase molybdenum-iron protein alpha chain: AL072_00485; nitrogenase iron protein NifH: nifH (AL072_00480); nitrogenase molybdenum-iron protein beta chain: AL072_00490.

## Modules complete in this genome
  Assimilatory nitrate reduction, nitrate => ammonia (M00531)
  Nitrogen fixation, nitrogen => ammonia (M00175)
